Xenobiotics metabolism in Salmonella enterica subsp enterica serovar Agona str 11 A 05
Subsystem of AGORA2 Salmonella enterica subsp enterica serovar Agona str 11 A 05, a genome-scale metabolic model of Salmonella enterica subsp enterica serovar Agona str 11 A 05, version 2.01. It holds 45 reactions and 41 genes.

1. alcophosphamide:NAD+ oxidoreductase
   Aldophosphamide + H+ + NADH <-> Alcophosphamide + NAD+  (cytosol)
   Genes: WP_000152567.1 or WP_000864936.1 or SA11_RS21000 or SA11_RS20090 or SA11_RS12340

2. 2-carboxybenzaldehyde dehydrogenase
   H2O + NAD+ + o-Formylbenzoic acid <-> 2 H+ + NADH + Phthalate  (cytosol)
   Genes: WP_001289141.1 or WP_000799940.1 or SA11_RS14940

3. 2-Hydroxy-6-oxo-6-(2-carboxyphenyl)-hexa-2,4-dienoate hydrolase
   2-Hydroxy-6-oxo-6-(2-carboxyphenyl)-hexa-2,4-dienoate + H2O <-> H+ + 2-Oxopent-4-enoate + Phthalate  (cytosol)
   Genes: SA11_RS23385 or WP_001098923.1

4. 2-Hydroxy-6-oxo-(2-aminophenyl)-hexa-2,4-dienoate benzoylhydrolase
   2-Hydroxy-6-oxo-(2-aminophenyl)-hexa-2,4-dienoate + H2O <-> anthranilate + H+ + 2-Oxopent-4-enoate  (cytosol)
   Genes: SA11_RS23385 or WP_001098923.1

5. 2-Hydroxy-6-oxo-octa-2,4-dienoate acylhydrolase
   2-Hydroxy-6-oxo-octa-2,4-dienoate + H2O <-> H+ + 2-Oxopent-4-enoate + Propionate  (cytosol)
   Genes: SA11_RS23385 or WP_001098923.1

6. Cyclohexylamine:oxygen oxidoreductase (deaminating)
   Cyclohexylamine + H2O + O2 -> Cyclohexanone + Hydrogen peroxide + Ammonium  (cytosol)
   Genes: SA11_RS16135 or WP_000989185.1

7. cyclohexane-1,2-dione acylhydrolase (decyclizing)
   6-Oxohexanoate + H+ <-> Cyclohexan-1,2-dione + H2O  (cytosol)
   Genes: SA11_RS24160

8. Cyanohydrin benzaldehyde-lyase
   Cyanohydrin <-> hydrogen cyanide + Ketone  (cytosol)
   Genes: WP_001186148.1

9. cis-2-Chloro-4-carboxymethylenebut-2-en-1,4-olide cis-trans-isomerase
   cis-2-Chlorodienelactone <-> trans-2-Chlorodienelactone  (cytosol)
   Genes: SA11_RS24155

10. cis-3-Chloro-2-propene-1-ol:NAD+ oxidoreductase
   cis-3-Chloro-2-propene-1-ol + NAD+ <-> cis-3-Chloroallyl aldehyde + H+ + NADH  (cytosol)
   Genes: WP_000864936.1 or WP_000152567.1 or SA11_RS21000 or SA11_RS20090 or SA11_RS12340

11. Cephalosporin-C acetylhdrolase
   Cephalosporin C + H2O <-> Acetate + Deacetylcephalosporin C + H+  (cytosol)
   Genes: WP_000213959.1

12. 2,2-Dialkylglycine carboxylyase(amino-transferring)
   2,2-Dialkylglycine + 2 H+ + Pyruvate <-> L-alanine + CO2 + Dialkyl ketone  (cytosol)
   Genes: WP_000780210.1

13. Malonyl-CoA:3,4-dichloroaniline N-malonyltransferase
   3,4-Dichloroaniline + Malonyl-CoA <-> N-(3,4-Dichlorophenyl)-malonamate + CoA  (cytosol)
   Genes: SA11_RS20930 or WP_000200329.1

14. Dichloromethane chloride-lyase (chloride-hydrolysing)
   Dichloromethane + H2O <-> 2 Hydrochloric Acid + formaldehyde  (cytosol)
   Genes: WP_000281716.1 or SA11_RS25735 or SA11_RS18815

15. formaldehyde:NAD+ oxidoreductase (mycothiol-formylating)
   formaldehyde + Mycothiol + NAD+ <-> H+ + NADH + S-Formylmycothiol  (cytosol)
   Genes: WP_001289141.1 or WP_000799940.1 or SA11_RS14940

16. 5,6-dihydro-5-fluorouracil amidohydrolase
   5,6-Dihydro-5-fluorouracil + H2O <-> alpha-Fluoro-beta-ureidopropionic acid + H+  (cytosol)
   Genes: SA11_RS15590

17. 5-deoxy-5-fluorocytidine aminohydrolase
   5-Deoxy-5-fluorocytidine + H2O + H+ <-> 5-Deoxy-5-fluorouridine + Ammonium  (cytosol)
   Genes: SA11_RS10455

18. N-Formimino-L-aspartate iminohydrolase
   H2O + N-Formimino-L-aspartate <-> N-Formyl-L-aspartate + Ammonium  (cytosol)
   Genes: SA11_RS10380

19. ATP:5-fluorodeoxyuridine 5-phosphotransferase
   5-Fluorodeoxyuridine + ATP <-> 5-Fluorodeoxyuridine monophosphate + ADP  (cytosol)
   Genes: WP_001173663.1

20. fluoroacetaldehyde:L-threonine aldehydetransferase
   Fluoroacetaldehyde + L-threonine <-> 4-Fluoro-L-threonine + Acetaldehyde  (cytosol)
   Genes: WP_000588965.1

21. ATP:5-fluorouridine 5-phosphotransferase
   5-Fluorouridine + ATP <-> 5-Fluorouridine monophosphate + ADP  (cytosol)
   Genes: SA11_RS07945 or WP_000806795.1

22. 5-fluorouridine monophosphate:diphosphate phospho-alpha-D-ribosyl-transferase
   5-Fluorouracil + H+ + 5-Phospho-alpha-D-ribose 1-diphosphate <-> 5-Fluorouridine monophosphate + Diphosphate  (cytosol)
   Genes: WP_000334205.1 or SA11_RS09350

23. ATP:guanidinoethyyl-methyl-phosphate phosphotransferase
   ATP + Guanidinoethyl methyl phosphate <-> ADP + H+ + N-Phosphoguanidinoethyl methyl phosphate  (cytosol)
   Genes: SA11_RS15715 or WP_000529555.1

24. Trichloroethanol:NAD+ Oxidoreductase, EC 1.1.1.1
   Chloral Hydrate + H+ + NADH -> Trichloroethanol + H2O + NAD+  (cytosol)
   Genes: WP_000864936.1 or WP_000152567.1 or SA11_RS20090 or SA11_RS21000 or SA11_RS12340
   KEGG R07105

25. 4-Hydroxymethylsalicylaldehyde: NAD+ Oxidoreductase
   2-Hydroxy-4-hydroxymethyl-benzaldehyde + H2O + NAD+ <-> 4-Hydroxymethylsalicylate + 2 H+ + NADH  (cytosol)
   Genes: WP_001289141.1 or WP_000799940.1 or SA11_RS14940

26. 1-Hydroxy-2-naphthaldehyde: NAD+ Oxidoreductase
   1-Hydroxy-2-naphthaldehyde + H2O + NAD+ <-> 1-Hydroxy-2-naphthoate + 2 H+ + NADH  (cytosol)
   Genes: SA11_RS14940 or WP_000799940.1 or WP_001289141.1

27. 2-hydroxy-6-oxocyclohexane-1-carbonyl-CoA hydrolase (decyclizing)
   6-Oxo-2-hydroxycyclohexane-1-carboxyl-CoA + H2O <-> 3-Hydroxypimelyl-CoA + H+  (cytosol)
   Genes: WP_000425488.1 or SA11_RS24245

28. 6-oxocyclohex-1-ene-1-carbonyl-CoA hydrolase (decyclizing)
   6-Ketoxycyclohex-1-ene-1-carboxyl-CoA + 2 H2O <-> 3-Hydroxypimelyl-CoA + H+  (cytosol)
   Genes: SA11_RS23385 or WP_001098923.1

29. 4-hydroxy-5-phenyltetrahydro-1,3-oxazin-2-one:NAD+ oxidoreductase
   4-Hydroxy-5-phenyltetrahydro-1,3-oxazin-2-one + NAD+ <-> 5-Phenyl-1,3-oxazinane-2,4-dione + H+ + NADH  (cytosol)
   Genes: SA11_RS12340 or SA11_RS21000 or SA11_RS20090 or WP_000864936.1 or WP_000152567.1

30. 3-Isopropylbut-3-enoyl-CoA thioesterase
   3-Isopropylbut-3-enoyl-CoA + H2O <-> 3-Isopropylbut-3-enoic acid + CoA + 2 H+  (cytosol)
   Genes: SA11_RS24245 or WP_000425488.1

31. 4-Isopropenyl-2-oxy-cyclohexanecarboxyl-CoA Hydrolase
   4-Isopropenyl-2-ketocyclohexane-1-carboxyl-CoA + H2O <-> 3-Isopropenylpimelyl-CoA + H+  (cytosol)
   Genes: WP_001098923.1 or SA11_RS23385

32. 2-Ketocyclohexane-1-carboxyl-CoA Hydrolase
   2-Oxocyclohexane-1-carbonyl-CoA + H2O <-> 2 H+ + Pimeloyl-CoA  (cytosol)
   Genes: WP_000425488.1 or SA11_RS24245

33. ATP:5-methyldeoxycytidine-5-phosphate phosphotransferase
   ATP + Deoxy-5-methylcytidylate <-> 5-Methyldeoxycytidine diphosphate + ADP  (cytosol)
   Genes: WP_000224567.1

34. 3-Methylsalicylaldehyde: NAD+ Oxidoreductase
   H2O + 2-Hydroxy-3-methylbenzaldehyde + NAD+ <-> 3-Methylsalicylate + 2 H+ + NADH  (cytosol)
   Genes: SA11_RS14940 or WP_000799940.1 or WP_001289141.1

35. 1-Naphthaldehyde: NAD+ Oxidoreductase
   1-Naphthaldehyde + H2O + NAD+ <-> alpha-Naphthoic acid + 2 H+ + NADH  (cytosol)
   Genes: WP_001289141.1 or WP_000799940.1 or SA11_RS14940

36. 2-Naphthaldehyde: NAD+ Oxidoreductase
   2-Naphthaldehyde + H2O + NAD+ <-> beta-Naphthoic acid + 2 H+ + NADH  (cytosol)
   Genes: WP_000799940.1 or WP_001289141.1 or SA11_RS14940

37. 6-Oxo-2-hydroxy-7-(4-chlorophenyl)-3,8,8-trichloroocta-2E,4E,7E-trienoate hydrolase
   6-Oxo-2-hydroxy-7-(4-chlorophenyl)-3,8,8-trichloroocta-2E,4E,7E- trienoate + H2O <-> 2-(4-Chlorophenyl)-3,3-dichloropropenoate + H+ + 2-Hydroxy-3-chloropenta-2,4-dienoate  (cytosol)
   Genes: SA11_RS23385 or WP_001098923.1

38. Penicillin hydrolase
   H2O + Penicillin <-> H+ + Penicilloic acid  (cytosol)
   Genes: SA11_RS15590

39. Penicillin G Hydrolase
   H2O + Penicillin G -> Benzylpenicilloic acid + H+  (cytosol)
   Genes: SA11_RS15590

40. Paraoxon Hydrolase
   H2O + Paraoxon <-> 4-nitrophenolate + Diethylphosphoric acid + H+  (cytosol)
   Genes: SA11_RS23230 or WP_001079739.1

41. Parathion Hydrolase
   H2O + Parathion <-> 4-nitrophenolate + Diethylthiophosphoric acid + H+  (cytosol)
   Genes: SA11_RS23230 or WP_001079739.1

42. 2-phenyl-1,3-propanediol monocarbamate:NAD+ oxidoreductase
   2-Phenyl-1,3-propanediol monocarbamate + NAD+ <-> 3-Carbamoyl-2-phenylpropionaldehyde + H+ + NADH  (cytosol)
   Genes: SA11_RS20090 or SA11_RS21000 or SA11_RS12340 or WP_000152567.1 or WP_000864936.1

43. trans-3-Chloro-2-propene-1-ol:NAD+ oxidoreductase
   NAD+ + trans-3-Chloro-2-propene-1-ol <-> H+ + NADH + trans-3-Chloroallyl aldehyde  (cytosol)
   Genes: SA11_RS20090 or SA11_RS21000 or SA11_RS12340 or WP_000152567.1 or WP_000864936.1

44. 6-thioinosine 5-monophosphate:NAD+ oxidoreductase
   6-Thioinosine 5-monophosphate + H2O + NAD+ <-> 6-Thioxanthine 5-monophosphate + H+ + NADH  (cytosol)
   Genes: WP_000944174.1

45. ATP:viomycin O-phosphotransferase
   ATP + Viomycin <-> ADP + H+ + O-Phosphoviomycin  (cytosol)
   Genes: SA11_RS21580 or WP_000002900.1